TgondiiRH (maureencarey/paradigm): Cofactor and Prosthetic Group Biosynthesis
Organism: an organism or community that the file does not name
11 reactions and 1 gene.
The model file names no subsystems; reactions are grouped by the subsystem or pathway that their identifiers have in BiGG, VMH, KEGG or MetaCyc, so a group may be only a fragment of its pathway.

1. Pyridoxal 5-phosphate synthase (PYDXS), EC 4.3.3.6
   Glyceraldehyde 3-phosphate [cytoplasm] + L_Glutamine [cytosol] + D-Ribulose 5-phosphate [cytoplasm] => L_Glutamate [cytosol] + 3 H2O [cytoplasm] + H+ [cytoplasm] + Phosphate [cytoplasm] + Pyridoxal 5'-phosphate [cytoplasm]

2. 3-methyl-2-oxobutanoate hydroxymethyltransferase (MOHMT), EC 2.1.2.11
   3-Methyl-2-oxobutanoate + H2O + 5,10-Methylenetetrahydrofolate => 2-Dehydropantoate + 5,6,7,8-Tetrahydrofolate  (cytoplasm)

3. NADP phosphatase (NADPPPS), EC 3.1.3.2, 3.1.3.-, 3.1.3.1
   H2O + NADP+ => NAD+ + Phosphate  (cytoplasm)

4. DMB synthase (DMBZIDS)
   Riboflavin => 5,6-Dimethylbenzimidazole  (cytoplasm)

5. Nicotinamide-nucleotide amidase (NMNDA), EC 3.5.1.42
   H2O + NMN => Ammonium + Nicotinate D-ribonucleotide  (cytoplasm)

6. SUF [2Fe-2S] Synthesis II (S2FE2SS2)
   ATP + FADH2 + 2 Fe2+ + H2O + SufBCD with bound [2Fe-2S] cluster + 2 SufSE with bound sulfur => ADP + FAD + 7 H+ + Phosphate + SufBCD with two bound [2Fe-2S] clusters + 2 SufSE sulfur acceptor complex  (cytoplasm)
   Genes: TogoCp26-t26_1-p1

7. SUF [4Fe-4S] Reduction (S4FE4SR)
   FADH2 + 2 H+ + SufBCD with two bound [2Fe-2S] clusters => FAD + SufBCD with bound [4Fe-4S] cluster  (cytoplasm)
   Genes: TogoCp26-t26_1-p1

8. SUF [4Fe-4S] Transfer (S4FE4ST)
   4 H+ + SufBCD with bound [4Fe-4S] cluster => [4Fe-4S] iron-sulfur cluster + SufBCD scaffold complex  (cytoplasm)
   Genes: TogoCp26-t26_1-p1

9. SUF [2Fe-2S] regeneration (S2FE2SR)
   [2Fe-1S] desulfurated iron-sulfur cluster + ATP + H2O + SufBCD scaffold complex + SufSE with bound sulfur => ADP + 5 H+ + Phosphate + SufBCD with bound [2Fe-2S] cluster + SufSE sulfur acceptor complex  (cytoplasm)
   Genes: TogoCp26-t26_1-p1

10. SUF [2Fe-2S] Transfer (S2FE2ST)
   4 H+ + SufBCD with bound [2Fe-2S] cluster => [2Fe-2S] iron-sulfur cluster + SufBCD scaffold complex  (cytoplasm)
   Genes: TogoCp26-t26_1-p1

11. SUF [2Fe-2S] Synthesis (S2FE2SS)
   ATP + FADH2 + 2 Fe2+ + H2O + SufBCD scaffold complex + 2 SufSE with bound sulfur => ADP + FAD + 7 H+ + Phosphate + SufBCD with bound [2Fe-2S] cluster + 2 SufSE sulfur acceptor complex  (cytoplasm)
   Genes: TogoCp26-t26_1-p1